# Biosynthesis of nucleotide sugars - Bacillus anthracis H9401
KEGG pathway bax01250
Organism: Bacillus anthracis H9401 (Prokaryotes > Bacteria > Bacilli > Bacillus)
The steps and any description are KEGG's general ones. This genome's genes are matched to them by orthology.
Class: Pathway map

UDP-MurNAc biosynthesis, Fru-6P => UDP-MurNAc (module M00995, complete in this genome):
1) D-Fructose 6-phosphate => D-Glucosamine 6-phosphate. L-Glutamine + D-Fructose 6-phosphate <=> L-Glutamate + D-Glucosamine 6-phosphate (R00768, EC 2.6.1.16). Catalysed by glutamine---fructose-6-phosphate transaminase (isomerizing): H9401_0151.
2) D-Glucosamine 6-phosphate => alpha-D-Glucosamine 1-phosphate. alpha-D-Glucosamine 1-phosphate <=> D-Glucosamine 6-phosphate (R02060, EC 5.4.2.10). Catalysed by phosphoglucosamine mutase: H9401_0150.
3) alpha-D-Glucosamine 1-phosphate => N-Acetyl-alpha-D-glucosamine 1-phosphate. Acetyl-CoA + alpha-D-Glucosamine 1-phosphate <=> CoA + N-Acetyl-alpha-D-glucosamine 1-phosphate (R05332, EC 2.3.1.157). Catalysed by bifunctional UDP-N-acetylglucosamine pyrophosphorylase / glucosamine-1-phosphate N-acetyltransferase: H9401_0044.
4) N-Acetyl-alpha-D-glucosamine 1-phosphate => UDP-N-acetyl-alpha-D-glucosamine. UTP + N-Acetyl-alpha-D-glucosamine 1-phosphate <=> Diphosphate + UDP-N-acetyl-alpha-D-glucosamine (R00416, EC 2.7.7.23). Catalysed by bifunctional UDP-N-acetylglucosamine pyrophosphorylase / glucosamine-1-phosphate N-acetyltransferase: H9401_0044.
5) UDP-N-acetyl-alpha-D-glucosamine => UDP-N-acetyl-3-(1-carboxyvinyl)-D-glucosamine. Phosphoenolpyruvate + UDP-N-acetyl-alpha-D-glucosamine <=> UDP-N-acetyl-3-(1-carboxyvinyl)-D-glucosamine + Orthophosphate (R00660, EC 2.5.1.7). Catalysed by UDP-N-acetylglucosamine 1-carboxyvinyltransferase: H9401_5273, H9401_5320.
6) UDP-N-acetyl-3-(1-carboxyvinyl)-D-glucosamine => UDP-N-acetylmuramate. UDP-N-acetylmuramate + NAD+ <=> UDP-N-acetyl-3-(1-carboxyvinyl)-D-glucosamine + NADH + H+ (R03191, EC 1.3.1.98). Catalysed by UDP-N-acetylmuramate dehydrogenase: H9401_3859, H9401_5069. Alternatively: UDP-N-acetylmuramate + NADP+ <=> UDP-N-acetyl-3-(1-carboxyvinyl)-D-glucosamine + NADPH + H+ (R03192, EC 1.3.1.98). Catalysed by UDP-N-acetylmuramate dehydrogenase: H9401_3859, H9401_5069.

dTDP-L-Rha biosynthesis, Glc-1P => dTDP-L-Rha (module M00793, complete in this genome):
1) D-Glucose 1-phosphate => dTDP-glucose. dTTP + D-Glucose 1-phosphate <=> Diphosphate + dTDP-glucose (R02328, EC 2.7.7.24). Catalysed by glucose-1-phosphate thymidylyltransferase: H9401_1154.
2) dTDP-glucose => dTDP-4-oxo-6-deoxy-D-glucose. dTDP-glucose <=> dTDP-4-oxo-6-deoxy-D-glucose + H2O (R06513, EC 4.2.1.46). Catalysed by dTDP-glucose 4,6-dehydratase: H9401_1156.
3) dTDP-4-oxo-6-deoxy-D-glucose <=> dTDP-4-dehydro-beta-L-rhamnose (R06514, EC 5.1.3.13). Catalysed by dTDP-4-dehydrorhamnose 3,5-epimerase: H9401_1155.
4) dTDP-4-dehydro-beta-L-rhamnose => dTDP-L-rhamnose. dTDP-L-rhamnose + NADP+ <=> dTDP-4-dehydro-beta-L-rhamnose + NADPH + H+ (R02777, EC 1.1.1.133). Catalysed by dTDP-4-dehydrorhamnose reductase: H9401_1157.

UDP-Glc biosynthesis, Glc => UDP-Glc (module M00549, complete in this genome):
1) alpha-D-Glucose => alpha-D-Glucose 6-phosphate. ATP + alpha-D-Glucose <=> ADP + alpha-D-Glucose 6-phosphate (R01786, EC 2.7.1.2). Catalysed by glucokinase: H9401_4280.
2) alpha-D-Glucose 6-phosphate => D-Glucose 1-phosphate. D-Glucose 1-phosphate <=> alpha-D-Glucose 6-phosphate (R00959, EC 5.4.2.2). Catalysed by phosphoglucomutase: H9401_4919.
3) D-Glucose 1-phosphate => UDP-glucose. UTP + D-Glucose 1-phosphate <=> Diphosphate + UDP-glucose (R00289, EC 2.7.7.9). Catalysed by UTP--glucose-1-phosphate uridylyltransferase: H9401_4918, H9401_5600.

UDP-ManNAcA biosynthesis, UDP-GlcNAc => UDP-ManNAcA (module M01014, complete in this genome):
1) UDP-N-acetyl-alpha-D-glucosamine <=> UDP-N-acetyl-D-mannosamine (R00420, EC 5.1.3.14). Catalysed by UDP-N-acetylglucosamine 2-epimerase (non-hydrolysing): H9401_5181, H9401_5251.
2) UDP-N-acetyl-D-mannosamine => UDP-N-acetyl-D-mannosaminouronate. UDP-N-acetyl-D-mannosamine + 2 NAD+ + H2O <=> UDP-N-acetyl-D-mannosaminouronate + 2 NADH + 2 H+ (R03317, EC 1.1.1.336). Catalysed by UDP-N-acetyl-D-mannosaminuronic acid dehydrogenase: H9401_5254.

UDP-XylNAc biosynthesis, UDP-GlcNAc => UDP-XylNAc (module M01005, complete in this genome):
1) UDP-N-acetyl-alpha-D-glucosamine => UDP-N-acetyl-2-amino-2-deoxy-D-glucuronate. UDP-N-acetyl-alpha-D-glucosamine + 2 NAD+ + H2O <=> UDP-N-acetyl-2-amino-2-deoxy-D-glucuronate + 2 NADH + 2 H+ (R00421, EC 1.1.1.136). Catalysed by UDP-N-acetyl-D-glucosamine dehydrogenase: H9401_0479.
2) UDP-N-acetyl-2-amino-2-deoxy-D-glucuronate => UDP-N-acetyl-alpha-D-xylosamine. UDP-N-acetyl-2-amino-2-deoxy-D-glucuronate <=> UDP-N-acetyl-alpha-D-xylosamine + CO2 (R13350, EC 4.1.1.128). Catalysed by UDP-N-acetyl-alpha-D-glucosaminuronate decarboxylase: H9401_0480.

GDP-Man biosynthesis, Man => GDP-Man (module M01015, partly present):
1) D-Mannose => D-Mannose 6-phosphate. Reaction R01326. No gene is listed for this step.
2) D-Mannose 6-phosphate <=> D-Mannose 1-phosphate (R01818, EC 5.4.2.8). Catalysed by mannose-1-phosphate guanylyltransferase / phosphomannomutase: H9401_4284.
3) D-Mannose 1-phosphate => GDP-mannose. GTP + D-Mannose 1-phosphate <=> Diphosphate + GDP-mannose (R00885, EC 2.7.7.13). Catalysed by mannose-1-phosphate guanylyltransferase / phosphomannomutase: H9401_4284.

Further reactions:
* 1,6-Anhydro-N-acetyl-beta-muramate => N-Acetylmuramic acid 6-phosphate. ATP + 1,6-Anhydro-N-acetyl-beta-muramate + H2O <=> ADP + N-Acetylmuramic acid 6-phosphate (R12755, EC 2.7.1.170). Catalysed by anhydro-N-acetylmuramic acid kinase: H9401_2342.
* dTDP-4-amino-4,6-dideoxy-D-glucose => dTDP-4-acetamido-4,6-dideoxy-D-glucose. Acetyl-CoA + dTDP-4-amino-4,6-dideoxy-D-glucose <=> CoA + dTDP-4-acetamido-4,6-dideoxy-D-glucose (R10174, EC 2.3.1.209). Catalysed by dTDP-4-amino-4,6-dideoxy-D-glucose acyltransferase: H9401_3403.
* UDP-glucose => UDP-glucuronate. UDP-glucose + H2O + 2 NAD+ <=> UDP-glucuronate + 2 NADH + 2 H+ (R00286, EC 1.1.1.22). Catalysed by UDPglucose 6-dehydrogenase: H9401_5182, H9401_5601.
* UDP-glucose <=> UDP-alpha-D-galactose (R00291, EC 5.1.3.2). Catalysed by UDP-glucose 4-epimerase: H9401_0261, H9401_5247, H9401_5443.
* D-Glucose 1-phosphate => ADP-glucose. ATP + D-Glucose 1-phosphate <=> Diphosphate + ADP-glucose (R00948, EC 2.7.7.27). Catalysed by glucose-1-phosphate adenylyltransferase: H9401_4890, H9401_4891.
* alpha-D-Glucose 6-phosphate <=> D-Fructose 6-phosphate (R13199, EC 5.3.1.9). Catalysed by glucose-6-phosphate isomerase: H9401_4897.
* D-Fructose => D-Fructose 6-phosphate. ATP + D-Fructose <=> ADP + D-Fructose 6-phosphate (R00760, EC 2.7.1.4). Catalysed by fructokinase: H9401_0718.

Modules complete in this genome:
* UDP-Glc biosynthesis, Glc => UDP-Glc (M00549)
* dTDP-L-Rha biosynthesis, Glc-1P => dTDP-L-Rha (M00793)
* UDP-GlcNAc biosynthesis, prokaryotes, Fru-6P => UDP-GlcNAc (M00909)
* UDP-MurNAc biosynthesis, Fru-6P => UDP-MurNAc (M00995)
* UDP-ManNAcA biosynthesis, UDP-GlcNAc => UDP-ManNAcA (M01014)
* UDP-XylNAc biosynthesis, UDP-GlcNAc => UDP-XylNAc (M01005)
